Organism: Rattus norvegicus
Category: Metabolic

Summary:
A triglyceride (TG, triacylglycerol, TAG, or triacylglyceride) is an ester derived from glycerol and three fatty acids. Triglycerides are the main constituents of body fat in humans and other animals, as well as vegetable fat. They are also present in the blood to enable the bidirectional transference of adipose fat and blood glucose from the liver, and are a major component of human skin oils (Wikipedia). De novo biosynthesis of triglycerides is also known as the phosphatidic acid pathway, and it is mainly associated with the liver and adipose tissue. All membrane-localized enzymes are coloured dark green in the image. First, dihydroxyacetone phosphate (or glycerone phosphate) from glycolysis is used by the cytosolic enzyme glycerol-3-phosphate dehydrogenase [NAD(+)] to synthesize sn-glycerol 3-phosphate. Second, the mitochondrial outer membrane enzyme glycerol-3-phosphate acyltransferase esterifies an acyl-group to the sn-1 position of sn-glycerol 3-phosphate to form 1-acyl-sn-glycerol 3-phosphate (lysophosphatidic acid or LPA). The next three steps are localized to the endoplasmic reticulum membrane. The enzyme 1-acyl-sn-glycerol-3-phosphate acyltransferase converts LPA into phosphatidic acid (1,2-diacyl-sn-glycerol 3-phosphate) by esterifying an acyl-group to the sn-2 position of the glycerol backbone. Next, magnesium-dependent phosphatidate phosphatase catalyzes the conversion of phosphatidic acid into diacylglycerol. Last, the enzyme diacylglycerol O-acyltransferase synthesizes triacylglycerol from diacylglycerol and a fatty acyl-CoA.

Reactions:
1. NADH + Dihydroxyacetone phosphate + Hydrogen Ion => NAD + Glycerol 3-phosphate; catalysed by Glycerol-3-phosphate dehydrogenase [NAD(+)], cytoplasmic (Gpd1l)
2. Heneicosanoyl-CoA + Glycerol 3-phosphate => Coenzyme A + LPA(21:0/0:0); catalysed by Glycerol-3-phosphate acyltransferase 2, mitochondrial (Gpat2)
3. Transport: LPA(21:0/0:0) [Mitochondrial Outer Membrane] => LPA(21:0/0:0) [Endoplasmic Reticulum Membrane]
4. LPA(21:0/0:0) + Isotetradecanoyl-CoA => Coenzyme A + PA(21:0/i-14:0); catalysed by 1-acylglycerol-3-phosphate O-acyltransferase 1
5. Water + PA(21:0/i-14:0) => DG(21:0/i-14:0/0:0) + Phosphate; catalysed by Lipin 2
6. Isodocosanoyl-CoA + DG(21:0/i-14:0/0:0) => Coenzyme A + TG(21:0/i-14:0/i-22:0); catalysed by Diacylglycerol O-acyltransferase (Dgat1)

Linked pathways:
Glycolysis via Dihydroxyacetone phosphate

Proteins:
Glycerol-3-phosphate dehydrogenase [NAD(+)] (Gpd1l, D3ZAP9); Glycerol-3-phosphate acyltransferase 2, mitochondrial (Gpat2, D3ZI76); 1-acylglycerol-3-phosphate O-acyltransferase 1; Lipin 2; Diacylglycerol O-acyltransferase 1 (Dgat1, Q9ERM3)

Metabolites:
Coenzyme A; DG(21:0/i-14:0/0:0); Dihydroxyacetone phosphate; Glycerol 3-phosphate; Heneicosanoyl-CoA; Hydrogen Ion; Isodocosanoyl-CoA; Isotetradecanoyl-CoA; LPA(21:0/0:0); NAD; NADH; PA(21:0/i-14:0); Phosphate; TG(21:0/i-14:0/i-22:0); Water

Pathway: De Novo Triacylglycerol Biosynthesis TG(21:0/i-14:0/i-22:0) (SMP0106006, PW107047)